One subsystem of Path2Models BMID000000141191, a genome-scale metabolic model of Acidaminococcus fermentans (strain ATCC 25085 / DSM 20731 / VR4): 4 reactions and 11 genes.
The model assigns no subsystems; reactions are grouped by the KEGG pathway of their KEGG reaction, so a group may be only a fragment of its pathway. Arrows are two-way because the pipeline did not curate directions.

reaction | equation | compartment | EC | gene rule | PMID
L-glutamate:NAD+ oxidoreductase (deaminating) | H2O + NAD(+) + L-glutamate ⇌ H(+) + NADH(2-) + NH4(+) + 2-oxoglutarate | intracellular | 1.4.1.2, 1.4.1.3, 1.4.1.4 | ACFER_RS08960 or ACFER_RS02545 or ACFER_RS03750 or gltA or ACFER_RS10530 or MetaCyc_GHUL_1825_MONOMER | -
acetyl-CoA:phosphate acetyltransferase | CoA + acetyl phosphate(2-) ⇌ acetyl-CoA(4-) + phosphate | intracellular | 2.3.1.8 | pta or MetaCyc_GHUL_1529_MONOMER | -
(5-L-glutamyl)-peptide:taurine 5-glutamyltransferase | taurine + (5-L-Glutamyl)-peptide ⇌ a peptide + 5-Glutamyl-taurine | intracellular | 2.3.2.2 | ACFER_RS10445 | -
ATP:acetate phosphotransferase | acetyl phosphate(2-) + ADP ⇌ acetate + ATP | intracellular | 2.7.2.1, 2.7.2.15 | ACFER_RS07120 or MetaCyc_GHUL_1455_MONOMER | -

Genes: ACFER_RS08960, ACFER_RS02545, ACFER_RS03750, gltA, ACFER_RS10530, MetaCyc_GHUL_1825_MONOMER, pta, MetaCyc_GHUL_1529_MONOMER, ACFER_RS10445, ACFER_RS07120, MetaCyc_GHUL_1455_MONOMER

Subsystem: Taurine and hypotaurine metabolism